Roseibacterium-elongatum (paromita98/RECONSTRUCTION-OF-GENOME-SCALE-METABOLIC-MODEL): hydrogen production III
Organism: Roseicyclus elongatus
5 reactions and 4 genes.

1. hydrogen:ferredoxin oxidoreductase, EC 1.12.7.2
   2 H+ + 2 Reducedferredoxin -> 2 Oxidizedferredoxin + H2  (cytosol)
   Genes: (NZ_CP004372_1_161037_160063 or NZ_CP004372_1_16358_15486) and (NZ_CP004372_1_172211_171033 or NZ_CP004372_1_22483_20753)

2. ferredoxin hydrogenase (chemiosmosis), EC 1.12.7.2
   4 H+ [cytosol] + 2 Reducedferredoxin [cytosol] <-> 2 Oxidizedferredoxin [cytosol] + 2 H+ [extracellular space] + H2 [cytosol]
   Genes: (NZ_CP004372_1_161037_160063 or NZ_CP004372_1_16358_15486) and (NZ_CP004372_1_172211_171033 or NZ_CP004372_1_22483_20753)

3. hydrogenase (ubiquinone-8: 2 protons) (periplasm), EC 1.12.7.2
   2 H+ [cytosol] + H2 [cytosol] + Ubiquinone-8 [cytosol] -> 2 H+ [extracellular space] + Ubiquinol-8 [cytosol]
   Genes: (NZ_CP004372_1_161037_160063 or NZ_CP004372_1_16358_15486) and (NZ_CP004372_1_172211_171033 or NZ_CP004372_1_22483_20753)

4. Hydrogenase (menaquinone8: 2 protons) (periplasm), EC 1.12.7.2
   2 H+ [cytosol] + H2 [cytosol] + Menaquinone 8 [cytosol] -> 2 H+ [extracellular space] + Menaquinol 8 [cytosol]
   Genes: (NZ_CP004372_1_161037_160063 or NZ_CP004372_1_16358_15486) and (NZ_CP004372_1_172211_171033 or NZ_CP004372_1_22483_20753)

5. Hydrogenase (Demethylmenaquinone-8: 2 protons) (periplasm), EC 1.12.7.2
   2 H+ [cytosol] + H2 [cytosol] + 2-Demethylmenaquinone 8 [cytosol] -> 2 H+ [extracellular space] + 2-Demethylmenaquinol 8 [cytosol]
   Genes: (NZ_CP004372_1_161037_160063 or NZ_CP004372_1_16358_15486) and (NZ_CP004372_1_172211_171033 or NZ_CP004372_1_22483_20753)